AGORA2 Bacillus atrophaeus ATCC 49822 1: Reactions with no subsystem
Organism: Bacillus atrophaeus ATCC 49822 1
25 reactions and 43 genes.

- ADP [cytosol] + 4 proton [extracellular space] + hydrogenphosphate [cytosol] => ATP [cytosol] + Water [cytosol] + 3 proton [cytosol]. ATP synthase (four protons for one ATP) (EC 3.6.3.14), encoded by 743710.3.peg.834 and 743710.3.peg.835 and 743710.3.peg.836 and 743710.3.peg.837 and 743710.3.peg.838 and 743710.3.peg.839 and 743710.3.peg.840 and 743710.3.peg.841.
- 2 proton [cytosol] + 0.5 O2 [cytosol] + Ubiquinol-8 [cytosol] => Water [cytosol] + 2 proton [extracellular space] + Ubiquinone-8 [cytosol]. cytochrome oxidase bd (ubiquinol-8: 2 protons) (EC 1.10.3.14), encoded by 743710.3.1118_19.peg or 743710.3.1119_17.peg or 743710.3.3690_19.peg or 743710.3.3691_17.peg.
- 4 proton [cytosol] + Menaquinol 7 [cytosol] + 0.5 O2 [cytosol] => Water [cytosol] + 4 proton [extracellular space] + Menaquinone 7 [cytosol]. menaquinol oxidase (7:2 protons) (EC 1.10.3.12), encoded by g.3133.peg.4100 and g.3133.peg.4181 and g.3133.peg.4085 and g.3133.peg.4298.
- 2 Ferricytochrome c [cytosol] + proton [cytosol] + Menaquinol 7 [cytosol] <=> 2 Ferrocytochrome C [cytosol] + 3 proton [extracellular space] + Menaquinone 7 [cytosol]. Cytochrome-c reductase (menaquinol 7: 3 protons) (EC 1.10.2.2), encoded by g.3133.peg.1613 and g.3133.peg.1303 and g.3133.peg.1406.
- 2 Ferrocytochrome C + 2 proton + 0.5 O2 => 2 Ferricytochrome c + Water in the cytosol. cytochrome-c oxidase (2 protons) (EC 1.9.3.1), encoded by g.3133.peg.1087 or g.3133.peg.1991 or g.3133.peg.1200 or g.3133.peg.1769.
- 2 Ferrocytochrome C [cytosol] + 6 proton [cytosol] + 0.5 O2 [cytosol] => 2 Ferricytochrome c [cytosol] + Water [cytosol] + 4 proton [extracellular space]. cytochrome-c oxidase (H+/e- = 2) (EC 1.9.3.1), encoded by g.3133.peg.1200 and g.3133.peg.1087 and g.3133.peg.1991 and g.3133.peg.1769.
- Reduced FMN + Isethionic acid + O2 => FMN + glycolaldehyde + Water + proton + Sulfite in the cytosol. FMNH2-dependent monooxygenase (EC 1.14.14.5), encoded by g.3133.peg.3698.
- Reduced FMN + methanesulfonate + O2 => formaldehyde + FMN + Water + proton + Sulfite in the cytosol. FMNH2-dependent monooxygenase (methanesulfonate) (EC 1.14.14.34, 1.14.14.5, 1.14.14.), encoded by g.3133.peg.3698.
- ethanesulfonate + Reduced FMN + O2 => Acetaldehyde + FMN + Water + proton + Sulfite in the cytosol. FMNH2-dependent monooxygenase (ethanesulfonate), encoded by g.3133.peg.3698.
- butanesulfonate + Reduced FMN + O2 => Butanal + FMN + Water + proton + Sulfite in the cytosol. FMNH2-dependent monooxygenase (butanesulfonate) (EC 1.14.14.5), encoded by g.3133.peg.3698.
- Reduced FMN + hexanesulfonate + O2 => FMN + Water + proton + hexanal + Sulfite in the cytosol. FMN-dependent monooxygenase (hexanesulfonate), encoded by g.3133.peg.3698.
- Reduced FMN + O2 + sulfoacetate => FMN + glyoxylate + Water + proton + Sulfite in the cytosol. FMNH2-dependent monooxygenase (sulfoacetate), encoded by g.3133.peg.3698.
- 2 Fe2+ + proton + Nicotinamide adenine dinucleotide <=> 2 Fe3+ + Nicotinamide adenine dinucleotide - reduced in the cytosol. Fe2 NAD oxidoreductase, encoded by g.3133.peg.2672 or g.3133.peg.563.
- 0.0079397 10-Formyltetrahydrofolate + 0.0079397 2-Demethylmenaquinone 8 + 0.0079397 5-Methyltetrahydrofolate + 0.0079397 acyl carrier protein + 0.0018061 Peptidoglycan polymer (n subunits) + 0.0079397 Adenosylcobalamin + 0.0018061 Anteisoheptadecanoyllipoteichoic acid (n=24), linked, unsubstituted + 0.0018061 Anteisoheptadecanoyllipoteichoic acid (n=24), linked, N-acetyl-D-glucosamine + 0.0018061 Anteisoheptadecanoyllipoteichoic acid (n=24), linked, D-alanine substituted + 0.0018061 Anteisoheptadecanoyllipoteichoic acid (n=24), linked, glucose substituted + 0.26756 L-alanine + 0.0079397 S-Adenosyl-L-methionine + 0.1934 L-arginine + 0.14833 L-asparagine + 0.14833 L-aspartate + 41.2914 ATP + 0.0079397 calcium(2+) + 0.0079397 Chloride + 0.0085871 cardiolipin (tetraoctadecanoyl, n-C18:0) + 0.0085871 cardiolipin (14-methyl-hexadecanoyl, anteiso-C17) + 0.0085871 cardiolipin (15-methyl-hexadecanoyl, iso-C17) + 0.0079397 Coenzyme A + 0.0079397 Co2+ + 0.026124 CTP + 0.0079397 Cu2+ + 0.056954 L-cysteine + 0.015286 dATP + 0.011589 dCTP + 0.011589 dGTP + DNA replication + 0.015286 dTTP + 0.0079397 Flavin adenine dinucleotide oxidized + 0.0079397 Fe2+ + 0.0079397 Fe3+ + 0.26101 L-glutamine + 0.26101 L-glutamate + 0.40933 Glycine + 0.0018061 glycerol teichoic acid (n=45), linked, unsubstituted + 0.0018061 glycerol teichoic acid (n=45), linked, D-ala substituted + 0.0018061 glycerol teichoic acid (n=45), linked, glucose substituted + 0.0079397 Reduced glutathione + 0.042403 GTP + 41.257 proton + 0.081948 L-histidine + 0.0018061 Isoheptadecanoyllipoteichoic acid (n=24), linked, unsubstituted + 0.0018061 Isoheptadecanoyllipoteichoic acid (n=24), linked, N-acetyl-D-glucosamine + 0.0018061 Isoheptadecanoyllipoteichoic acid (n=24), linked, D-alanine substituted + 0.0018061 Isoheptadecanoyllipoteichoic acid (n=24), linked, glucose substituted + 0.27043 L-isoleucine + 0.0079397 potassium + 0.34746 L-leucine + 0.3237 L-lysine + 0.1135 L-methionine + 0.0079397 magnesium + 0.0079397 Mn2+ + 0.0079397 Menaquinone 8 + 0.0079397 Nicotinamide adenine dinucleotide + 0.0079397 Nicotinamide adenine dinucleotide phosphate + 0.0085871 phosphatidylethanolamine (dioctadecanoyl, n-C18:0) + 0.0085871 Phosphatidylethanolamine (14-methyl-hexadecanoyl, anteiso-C17) + 0.0085871 Phosphatidylethanolamine (15-methyl-hexadecanoyl, iso-C17) + 0.0085871 Phosphatidylglycerol (dioctadecanoyl, n-C18:0) + 0.0085871 Phosphatidylglycerol (14-methyl-hexadecanoyl, anteiso-C17) + 0.0085871 Phosphatidylglycerol (15-methyl-hexadecanoyl, iso-C17) + 0.17619 L-phenylalanine + 0.0079397 Protoheme + 0.16103 L-proline + Protein biosynthesis + 0.0079397 Putrescine + 0.0079397 Pyridoxal 5-phosphate + 0.0079397 Ubiquinone-8 + 0.0079397 Riboflavin + RNA transcription + 0.21675 L-serine + 0.0079397 Siroheme + 0.0079397 sulfate + 0.0079397 Spermidine + 0.0018061 Stearoyllipoteichoic acid (n=24), linked, unsubstituted + 0.0018061 Stearoyllipoteichoic acid (n=24), linked, N-acetyl-D-glucosamine + 0.0018061 Stearoyllipoteichoic acid (n=24), linked, D-alanine substituted + 0.0018061 Stearoyllipoteichoic acid (n=24), linked, glucose substituted + 0.0018061 minor teichoic acid (acetylgalactosamine glucose phosphate, n=30) + 0.001806 teichuronic acid (GlcA + GalNac, 45 repeating unit) + 0.0079397 5,6,7,8-Tetrahydrofolate + 0.0079397 Thiamine diphosphate + 0.18684 L-threonine + 0.054496 L-tryptophan + 0.11104 L-tyrosine + 0.0018061 Undecaprenyl diphosphate + 0.001806 UDP-D-glucuronate + 0.028225 UTP + 0.30772 L-valine + 0.0079397 Zinc => 0.0072242 Peptidoglycan polymer (n-1 subunits) + 41.257 ADP + 0.0079397 apoprotein + Produced biomass + 0.0079397 Cobinamide + 0.0079397 5,6-Dimethylbenzimidazole + 45.354 Water + 41.2491 hydrogenphosphate + 0.1849 Diphosphate in the cytosol. biomass160, no gene assigned.
- proton + Nicotinamide adenine dinucleotide - reduced + Riboflavin => Nicotinamide adenine dinucleotide + Reduced riboflavin in the cytosol. flavin reductase (NAD) (EC 1.5.1.36, 1.5.1.41), encoded by g.3133.peg.145.
- Hydrogen [cytosol] + 2 proton [cytosol] + Ubiquinone-8 [cytosol] => 2 proton [extracellular space] + Ubiquinol-8 [cytosol]. hydrogenase (ubiquinone-8: 2 protons) (EC 1.12.99.6), encoded by unknown genes and (g.3133.peg.2765 or g.3133.peg.736) and unknown genes.
- proton + Nicotinamide adenine dinucleotide - reduced + Ubiquinone-8 => Nicotinamide adenine dinucleotide + Ubiquinol-8 in the cytosol. NADH dehydrogenase (ubiquinone-8 ) (EC 1.6.5.3), encoded by (g.3133.peg.1232 or g.3133.peg.1674 or g.3133.peg.1207) or g.3133.peg.2930.
- 2-Demethylmenaquinone 8 + proton + Nicotinamide adenine dinucleotide - reduced => 2-Demethylmenaquinol 8 + Nicotinamide adenine dinucleotide in the cytosol. NADH dehydrogenase (demethylmenaquinone-8 & 0 protons) (EC 1.6.5.3), encoded by (g.3133.peg.1232 or g.3133.peg.1674 or g.3133.peg.1207) or g.3133.peg.2930.
- 2 proton [cytosol] + Nitrate [cytosol] + Ubiquinol-8 [cytosol] => Water [cytosol] + 2 proton [extracellular space] + Nitrite [cytosol] + Ubiquinone-8 [cytosol]. Nitrate reductase (Ubiquinol-8) (EC 1.7.99.4), encoded by 743710.3.881_3.peg or 743710.3.882_4.peg or 743710.3.883_2.peg or 743710.3.884_1.peg.
- 5 proton + 3 Nicotinamide adenine dinucleotide - reduced + Nitrite => 2 Water + 3 Nicotinamide adenine dinucleotide + Ammonium in the cytosol. nitrite Reductase (NADH) (EC 1.7.1.15), encoded by 743710.3.2861_49.peg or 743710.3.2862_52.peg.
- 5 proton + 3 Nicotinamide adenine dinucleotide phosphate - reduced + Nitrite => 2 Water + 3 Nicotinamide adenine dinucleotide phosphate + Ammonium in the cytosol. Nitrite reductase (NADP) (EC 1.7.1.4), encoded by 743710.3.2861_49.peg or 743710.3.2862_52.peg.
- 4 proton [cytosol] + Menaquinol 8 [cytosol] + 0.5 O2 [cytosol] => Water [cytosol] + 4 proton [extracellular space] + Menaquinone 8 [cytosol]. Cytochrome oxidase, proton pump (Menaquinol) (EC 1.10.3.12), encoded by 743710.3.2553_5.peg or 743710.3.2554_6.peg or 743710.3.2555_7.peg or 743710.3.2556_8.peg.
- proton + Menaquinone 8 + Nicotinamide adenine dinucleotide - reduced => Menaquinol 8 + Nicotinamide adenine dinucleotide in the cytosol. NADH dehydrogenase (menaquinone-8 & 0 protons) (EC 1.6.5.3), encoded by (g.3133.peg.1207 or g.3133.peg.1232 or g.3133.peg.1674) or g.3133.peg.2930.
- 2 proton [cytosol] + Menaquinol 8 [cytosol] + 0.5 O2 [cytosol] => Water [cytosol] + 2 proton [extracellular space] + Menaquinone 8 [cytosol]. cytochrome oxidase bd (menaquinol-8: 2 protons) (EC 1.10.3.12), encoded by 743710.3.1118_19.peg or 743710.3.1119_17.peg or 743710.3.3690_19.peg or 743710.3.3691_17.peg.
- 2 proton [cytosol] + Menaquinol 8 [cytosol] + Nitrate [cytosol] => Water [cytosol] + 2 proton [extracellular space] + Menaquinone 8 [cytosol] + Nitrite [cytosol]. Nitrate reductase (Menaquinol-8) (EC 1.7.99.4), encoded by 743710.3.881_3.peg or 743710.3.882_4.peg or 743710.3.883_2.peg or 743710.3.884_1.peg.

Genes: 743710.3.peg.834, 743710.3.peg.835, 743710.3.peg.836, 743710.3.peg.837, 743710.3.peg.838, 743710.3.peg.839, 743710.3.peg.840, 743710.3.peg.841, g.3133.peg.1087, g.3133.peg.1991, g.3133.peg.1200, g.3133.peg.1769, g.3133.peg.1613, g.3133.peg.1303, g.3133.peg.1406, 743710.3.2553_5.peg, 743710.3.2554_6.peg, 743710.3.2555_7.peg, 743710.3.2556_8.peg, 743710.3.1118_19.peg, 743710.3.1119_17.peg, 743710.3.3690_19.peg, 743710.3.3691_17.peg, g.3133.peg.4100, g.3133.peg.4181, g.3133.peg.4085, g.3133.peg.4298, g.3133.peg.3698, g.3133.peg.2672, g.3133.peg.563, g.3133.peg.145, g.3133.peg.2765, g.3133.peg.736, g.3133.peg.1207, g.3133.peg.1232, g.3133.peg.1674, g.3133.peg.2930, 743710.3.881_3.peg, 743710.3.882_4.peg, 743710.3.883_2.peg, 743710.3.884_1.peg, 743710.3.2861_49.peg, 743710.3.2862_52.peg